One subsystem of ATLASmodel_new (apachecolab/GEM-Generation-Pipeline), a genome-scale metabolic model of an organism or community that the file does not name: 27 reactions.
The model file names no subsystems; reactions are grouped by the subsystem or pathway that their identifiers have in BiGG, VMH, KEGG or MetaCyc, so a group may be only a fragment of its pathway.

1. R1647
   2-Amino-3-oxo-4-phosphonooxybutyrate ⇌ CO2 + 3-Amino-2-oxopropyl phosphate

2. R59977
   1-Deoxy-D-xylulose 5-phosphate + 3-Amino-2-oxopropyl phosphate ⇌ 2 H2O + Orthophosphate + Pyridoxine phosphate

3. R60087
   ATP + Pyridoxine ⇌ ADP + Pyridoxine phosphate

4. R127710
   Orthophosphate + Pyridoxine ⇌ H2O + Pyridoxine phosphate

5. R8548
   H2O + Oxygen + Pyridoxamine ⇌ Ammonia + Hydrogen peroxide|H2O2|Oxydol| + Pyridoxal

6. R1017
   NADPH + H+ + Pyridoxal ⇌ NADP+|NADP|Nicotinamideadenine dinucleotide phosphate|beta-Nicotinamideadenine dinucleotide phosphate|TPN|Triphosphopyridinenucleotide| + Pyridoxine

7. R5542
   H2O + Oxygen + Pyridoxal ⇌ Hydrogen peroxide|H2O2|Oxydol| + 4-Pyridoxate

8. R8634
   H2O + Oxygen + Pyridoxamine phosphate ⇌ Ammonia + Pyridoxal phosphate + Hydrogen peroxide|H2O2|Oxydol|

9. R47455
   2-Oxoglutarate + Pyridoxamine phosphate ⇌ Pyridoxal phosphate + L-Glutamate

10. R47466
   Pyruvate + Pyridoxamine phosphate ⇌ Pyridoxal phosphate + L-Alanine

11. R60073
   ATP + Pyridoxal ⇌ ADP + Pyridoxal phosphate

12. R127549
   Orthophosphate + Pyridoxal ⇌ H2O + Pyridoxal phosphate

13. R47804
   Pyruvate + Pyridoxamine ⇌ L-Alanine + Pyridoxal

14. R47935
   2-Oxoglutarate + Pyridoxamine ⇌ L-Glutamate + Pyridoxal

15. R48113
   Oxaloacetate + Pyridoxamine ⇌ L-Aspartate + Pyridoxal

16. R48026
   L-Glutamate + 2-Oxo-3-hydroxy-4-phosphobutanoate ⇌ 2-Oxoglutarate + O-Phospho-4-hydroxy-L-threonine

17. R565
   NADH|DPNH|Reducednicotinamide adenine dinucleotide| + H+ + 2-Amino-3-oxo-4-phosphonooxybutyrate ⇌ NAD+|NAD|Nicotinamideadenine dinucleotide|DPN|Diphosphopyridinenucleotide|Nadide| + O-Phospho-4-hydroxy-L-threonine

18. R272
   NADH|DPNH|Reducednicotinamide adenine dinucleotide| + H+ + 2-Methyl-3-hydroxy-5-formylpyridine-4-carboxylate ⇌ NAD+|NAD|Nicotinamideadenine dinucleotide|DPN|Diphosphopyridinenucleotide|Nadide| + 4-Pyridoxate

19. R395
   NADH|DPNH|Reducednicotinamide adenine dinucleotide| + H+ + 2-Oxo-3-hydroxy-4-phosphobutanoate ⇌ NAD+|NAD|Nicotinamideadenine dinucleotide|DPN|Diphosphopyridinenucleotide|Nadide| + 4-Phospho-D-erythronate

20. R1678
   H2O + NAD+|NAD|Nicotinamideadenine dinucleotide|DPN|Diphosphopyridinenucleotide|Nadide| + D-Erythrose 4-phosphate ⇌ NADH|DPNH|Reducednicotinamide adenine dinucleotide| + H+ + 4-Phospho-D-erythronate

21. R1807
   H2O + NAD+|NAD|Nicotinamideadenine dinucleotide|DPN|Diphosphopyridinenucleotide|Nadide| + 2-Methyl-3-hydroxy-5-formylpyridine-4-carboxylate ⇌ NADH|DPNH|Reducednicotinamide adenine dinucleotide| + H+ + 3-Hydroxy-2-methylpyridine-4,5-dicarboxylate

22. R131605
   3-Hydroxy-2-methylpyridine-4,5-dicarboxylate ⇌ CO2 + 3-Hydroxy-2-methylpyridine-5-carboxylate

23. R126757
   H2O + 4-Pyridoxolactone ⇌ 4-Pyridoxate

24. R128014
   Orthophosphate + 4-Hydroxy-L-threonine ⇌ H2O + O-Phospho-4-hydroxy-L-threonine

25. R60113
   ATP + Pyridoxamine ⇌ ADP + Pyridoxamine phosphate

26. R127713
   Orthophosphate + Pyridoxamine ⇌ H2O + Pyridoxamine phosphate

27. R126962
   H2O + 5-Pyridoxolactone ⇌ 3-Hydroxy-4-hydroxymethyl-2-methylpyridine-5-carboxylate

Subsystem: Vitamin B6 metabolism